Glutathione metabolism in Lacticaseibacillus casei M36
Subsystem of Lactobacillus casei M36 (Tjmoutinho/Lactobacillus), a genome-scale metabolic model of Lacticaseibacillus casei M36. It holds 5 reactions and 6 genes.
The model file names no subsystems; reactions are grouped by the subsystem or pathway that their identifiers have in BiGG, VMH, KEGG or MetaCyc, so a group may be only a fragment of its pathway.

- H2O + Cys-Gly <=> Glycine + L-Cysteine in the cytosol. L-cysteinylglycine dipeptidase (EC 3.4.11.1, 3.4.11.2, 3.4.11.23), encoded by 1051657_._3_._peg_._1291 or (1051657_._3_._peg_._1951 or 1051657_._3_._peg_._325).
- ATP + L-Glutamate + L-Cysteine => ADP + Phosphate + H+ + gamma-Glutamylcysteine in the cytosol. L-Glutamate:L-cysteine gamma-ligase (ADP-forming) (EC 6.3.2.2), encoded by 1051657_._3_._peg_._1464.
- L-Glutamate + Cys-Gly => H2O + GSH in the cytosol. glutathione gamma-glutamylaminopeptidase (EC 2.3.2.2, 3.4.19.13), no gene assigned.
- H2O2 + 2 GSH => 2 H2O + Oxidized glutathione in the cytosol. Glutathione:hydrogen-peroxide oxidoreductase (EC 1.11.1.9), encoded by 1051657_._3_._peg_._1066 or 1051657_._3_._peg_._1066.
- 2 GSH + H2S2O3 <=> H+ + Sulfite + Oxidized glutathione + H2S in the cytosol. Thiosulfate:thiol sulfurtransferase (EC 2.8.1.3), encoded by 1051657_._3_._peg_._1573.

Genes: 1051657_._3_._peg_._1464, 1051657_._3_._peg_._1291, 1051657_._3_._peg_._1951, 1051657_._3_._peg_._325, 1051657_._3_._peg_._1066, 1051657_._3_._peg_._1573